AGORA2 Lachnospiraceae bacterium 9 1 43BFAA: Propanoate metabolism
Organism: Lachnospiraceae bacterium 9 1 43BFAA
3 reactions and 5 genes.
Reactions are grouped by the subsystem they have in other AGORA2 strains.

1. 2-Oxobutanoate formate lyase, EC 2.3.1.54
   2-Oxobutanoate + Coenzyme A → Formate + Propanoyl-CoA  (cytoplasm)
   Genes: HMPREF0987_RS10705 or HMPREF0987_RS07345 or HMPREF0987_RS10700
   MetaNetX MNXR3938

2. Phosphate acetyltransferase, EC 2.3.1.8
   hydrogenphosphate + Propanoyl-CoA → Coenzyme A + Propanoyl phosphate  (cytoplasm)
   Genes: HMPREF0987_RS01865
   MetaNetX MNXR4501

3. Propionate kinase, EC 2.7.2.1
   ADP + Propanoyl phosphate ⇌ ATP + Propionate  (cytoplasm)
   Genes: HMPREF0987_RS01860
   MetaNetX MNXR4375